Aminobenzoate degradation in Waddlia chondrophila (strain ATCC VR-1470 / WSU 86-1044)
Subsystem of Path2Models BMID000000141945, a genome-scale metabolic model of Waddlia chondrophila (strain ATCC VR-1470 / WSU 86-1044). It holds 2 reactions and 4 genes.
The model assigns no subsystems; reactions are grouped by the KEGG pathway of their KEGG reaction, so a group may be only a fragment of its pathway. Arrows are two-way because the pipeline did not curate directions.

1. (S)-3-Hydroxybutanoyl-CoA hydro-lyase (MNXR1863_i), EC 4.2.1.-, 4.2.1.116, 4.2.1.17, 4.2.1.55
   H2O + crotonoyl-CoA(4-) <=> (S)-3-hydroxybutanoyl-CoA(4-)  (intracellular)
   Genes: wcw_1274 or wcw_1473 or MetaCyc_GHGA_1274_MONOMER

2. Benzoyl phosphate phosphohydrolase (MNXR59251_i), EC 3.6.1.7
   H2O + Benzoyl phosphate <=> 2 H(+) + benzoate + phosphate  (intracellular)
   Genes: wcw_1971

Genes: wcw_1274, wcw_1473, MetaCyc_GHGA_1274_MONOMER, wcw_1971